Glycine, serine, alanine, and threonine metabolism in Blautia hansenii VPI C7-24, DSM 20583
Subsystem of AGORA 1.03 Blautia hansenii VPI C7-24, DSM 20583, a genome-scale metabolic model of Blautia hansenii VPI C7-24, DSM 20583. It holds 16 reactions and 19 genes.

- L-aspartate(1-) + ATP -> 4-Phospho-L-aspartate + ADP in the cytosol. aspartate kinase, irreversible, encoded by 537007.6.peg.1405 or 537007.6.peg.1512.
- L-Aspartate 4-semialdehyde + Nicotinamide adenine dinucleotide phosphate + hydrogenphosphate <-> 4-Phospho-L-aspartate + proton + Nicotinamide adenine dinucleotide phosphate - reduced in the cytosol. aspartate-semialdehyde dehydrogenase (EC 1.2.1.11), encoded by 537007.6.peg.1453.
- Choline sulfate + Water -> Choline + proton + sulfate in the cytosol. Choline sulfate sulfohydrolase (EC 3.1.6.6), encoded by 537007.6.peg.12 or 537007.6.peg.1967 or 537007.6.peg.2 or 537007.6.peg.814 or 537007.6.peg.878.
- L-homoserine + Nicotinamide adenine dinucleotide <-> L-Aspartate 4-semialdehyde + proton + Nicotinamide adenine dinucleotide - reduced in the cytosol. homoserine dehydrogenase (NADH), encoded by 537007.6.peg.983.
- L-homoserine + Nicotinamide adenine dinucleotide phosphate <-> L-Aspartate 4-semialdehyde + proton + Nicotinamide adenine dinucleotide phosphate - reduced in the cytosol. homoserine dehydrogenase (NADPH) (EC 1.1.1.3), encoded by 537007.6.peg.983.
- ATP + L-homoserine -> ADP + proton + O-phosphonato-L-homoserine(2-) in the cytosol. homoserine kinase (EC 2.7.1.39), encoded by 537007.6.peg.233 or 537007.6.peg.633.
- Water + O-phosphonato-L-homoserine(2-) -> hydrogenphosphate + L-threonine in the cytosol. Threonine Synthase (EC 4.2.3.1), encoded by 537007.6.peg.544 and 537007.6.peg.545.
- L-threonine -> acetaldehyde + Glycine in the cytosol. Threonine aldolase, encoded by 537007.6.peg.2444.
- Nicotinamide adenine dinucleotide + L-threonine -> L-2-amino-3-oxobutanoic acid + proton + Nicotinamide adenine dinucleotide - reduced in the cytosol. L-threonine dehydrogenase (EC 1.1.1.103), no gene assigned.
- L-2-amino-3-oxobutanoic acid + proton -> ammonioacetone + carbon dioxide in the cytosol. L-2-amino-3-oxobutanoate decarboxylation (spontaneous) (EC 1.1.1.381), no gene assigned.
- ammonioacetone + proton + Nicotinamide adenine dinucleotide - reduced -> 1-Aminopropan-2-ol + Nicotinamide adenine dinucleotide in the cytosol. aminopropanol dehydrogenase, no gene assigned.
- L-threonine -> 2-Oxobutanoate + Ammonium in the cytosol. L-Threonine Deaminase (EC 4.3.1.19), encoded by 537007.6.peg.1545.
- 3-Phospho-D-glycerate + Nicotinamide adenine dinucleotide <-> 3-phosphonatooxypyruvate(3-) + proton + Nicotinamide adenine dinucleotide - reduced in the cytosol. 3-Phospho-D-glycerateNAD+ 2-oxidoreductase, encoded by 537007.6.peg.1056 or 537007.6.peg.1389 or 537007.6.peg.1513.
- 3-phosphonatooxypyruvate(3-) + L-glutamate(1-) -> 2-Oxoglutarate + O-Phospho-L-serine in the cytosol. Phosphoserine Transaminase (EC 2.6.1.52), encoded by 537007.6.peg.1388.
- Water + O-Phospho-L-serine -> hydrogenphosphate + L-serine in the cytosol. Phosphoserine Phosphatase (L-Serine) (EC 3.1.3.3), no gene assigned.
- Hydrogen sulfide + L-serine -> L-cysteine + Water in the cytosol. L-Serine hydro-lyase (adding homocysteine), no gene assigned.